One subsystem of AGORA2 Klebsiella pneumoniae subsp pneumoniae WGLW5, a genome-scale metabolic model of Klebsiella pneumoniae subsp pneumoniae WGLW5, version 2.01: 3 reactions and 9 genes.
Reactions are grouped by the subsystem they have in other AGORA2 strains.

1. 3-Sulfoalanine Carboxy-Lyase, EC 4.1.1.15, 4.1.1.29
   L-cysteate(1-) + H+ → CO2 + Taurine  (cytoplasm)
   Genes: WP_004149805.1

2. L-arginine:taurine amidinotransferase
   L-arginine + Taurine ⇌ Ornithine + Taurocyamine  (cytoplasm)
   Genes: WP_004183650.1 or HMPREF1308_RS26040 or WP_002887897.1 or HMPREF1308_RS20495 or HMPREF1308_RS00640 or HMPREF1308_RS12115 or WP_004185059.1

3. Hypotaurine:NAD+ Oxidoreductase
   H2O + Hypotaurine + NAD+ ⇌ H+ + NADH + Taurine  (cytoplasm)
   Genes: WP_002921271.1

Subsystem: Taurine and hypotaurine metabolism